Cardiolipin Biosynthesis CL(16:0/16:0/18:1(11Z)/22:6(4Z,7Z,10Z,13Z,16Z,19Z)) (SMP0092464, PW093485)

Organism: Rattus norvegicus
Category: Metabolic

Description
Cardiolipin (CL) is an important component of the inner mitochondrial membrane where it constitutes about 20% of the total lipid composition. It is essential for the optimal function of numerous enzymes that are involved in mitochondrial energy metabolism (Wikipedia). Cardiolipin biosynthesis occurs mainly in the mitochondria, but there also exists an alternative synthesis route for CDP-diacylglycerol that takes place in the endoplasmic reticulum. This second route may supplement this pathway. All membrane-localized enzymes are coloured dark green in the image. First, dihydroxyacetone phosphate (or glycerone phosphate) from glycolysis is used by the cytosolic enzyme glycerol-3-phosphate dehydrogenase [NAD(+)] to synthesize sn-glycerol 3-phosphate. Second, the mitochondrial outer membrane enzyme glycerol-3-phosphate acyltransferase esterifies an acyl-group to the sn-1 position of sn-glycerol 3-phosphate to form 1-acyl-sn-glycerol 3-phosphate (lysophosphatidic acid or LPA). Third, the enzyme 1-acyl-sn-glycerol-3-phosphate acyltransferase converts LPA into phosphatidic acid (PA or 1,2-diacyl-sn-glycerol 3-phosphate) by esterifying an acyl-group to the sn-2 position of the glycerol backbone. PA is then transferred to the inner mitochondrial membrane to continue cardiolipin synthesis. Fourth, magnesium-dependent phosphatidate cytidylyltransferase catalyzes the conversion of PA into CDP-diacylglycerol. Fifth, CDP-diacylglycerol--glycerol-3-phosphate 3-phosphatidyltransferase synthesizes phosphatidylglycerophosphate (PGP). Sixth, phosphatidylglycerophosphatase and protein-tyrosine phosphatase dephosphorylates PGP to form phosphatidylglycerol (PG). Last, cardiolipin synthase catalyzes the synthesis of cardiolipin by transferring a phosphatidyl group from a second CDP-diacylglycerol to PG. It requires a divalent metal cation cofactor.

Reactions and transport
1. NADH + Dihydroxyacetone phosphate + Hydrogen Ion => NAD + Glycerol 3-phosphate; enzyme: Glycerol-3-phosphate dehydrogenase [NAD(+)], cytoplasmic (Gpd1l)
2. Palmityl-CoA + Glycerol 3-phosphate => Coenzyme A + LPA(16:0/0:0); enzyme: Glycerol-3-phosphate acyltransferase 2, mitochondrial (Gpat2)
3. Palmityl-CoA + LPA(16:0/0:0) => Coenzyme A + PA(16:0/16:0); enzyme: 1-acylglycerol-3-phosphate O-acyltransferase 1
4. Transport: PA(16:0/16:0) [Mitochondrial Outer Membrane] => PA(16:0/16:0) [Mitochondrial Inner Membrane]
5. Cytidine triphosphate + PA(16:0/16:0) => Pyrophosphate + CDP-DG(16:0/16:0); enzyme: Phosphatidate cytidylyltransferase (Cds2); EC 2.7.7.41
6. Glycerol 3-phosphate + CDP-DG(16:0/16:0) => Cytidine monophosphate + PGP(16:0/16:0); enzyme: CDP-diacylglycerol--glycerol-3-phosphate 3-phosphatidyltransferase (Pgs1); EC 2.7.8.5
7. Water + PGP(16:0/16:0) => PG(16:0/16:0) + Phosphate; enzyme: Phosphatidylglycerophosphatase and protein-tyrosine phosphatase 1 (Ptpmt1)
8. PG(16:0/16:0) + CDP-DG(18:1(11Z)/22:6(4Z,7Z,10Z,13Z,16Z,19Z)) => Cytidine monophosphate + CL(16:0/16:0/18:1(11Z)/22:6(4Z,7Z,10Z,13Z,16Z,19Z)); enzyme: Cardiolipin synthase (CMP-forming) (Crls1)

Linked pathways
Glycolysis via Dihydroxyacetone phosphate

Proteins
Phosphatidate cytidylyltransferase (Cds2, G3V8W2); Phosphatidylglycerophosphatase and protein-tyrosine phosphatase 1 (Ptpmt1, G3V7B6); CDP-diacylglycerol--glycerol-3-phosphate 3-phosphatidyltransferase (Pgs1, D4A5W8); Cardiolipin synthase (CMP-forming) (Crls1, Q5U2V5); Glycerol-3-phosphate dehydrogenase [NAD(+)] (Gpd1l, D3ZAP9); Glycerol-3-phosphate acyltransferase 2, mitochondrial (Gpat2, D3ZI76); 1-acylglycerol-3-phosphate O-acyltransferase 1

Metabolites
CDP-DG(16:0/16:0); CDP-DG(18:1(11Z)/22:6(4Z,7Z,10Z,13Z,16Z,19Z)); CL(16:0/16:0/18:1(11Z)/22:6(4Z,7Z,10Z,13Z,16Z,19Z)); Coenzyme A; Cytidine monophosphate; Cytidine triphosphate; Dihydroxyacetone phosphate; Glycerol 3-phosphate; Hydrogen Ion; LPA(16:0/0:0); NAD; NADH; PA(16:0/16:0); PG(16:0/16:0); PGP(16:0/16:0); Palmityl-CoA; Phosphate; Pyrophosphate; Water